One subsystem of bin1 (pavan-kumar-s/community_modelling), a genome-scale metabolic model of an organism or community that the file does not name: 3 reactions and 4 genes.

1. ATP:selenide, water phosphotransferase, EC 2.7.9.3
   H2O + ATP + Selenide ⇌ Phosphate + 2 H+ + AMP + Selenophosphate  (cytosol)
   Genes: NODE_1_599728_600765

2. selenophosphate:L-seryl-tRNASec selenium transferase, EC 2.9.1.1
   H+ + Selenophosphate + L-Seryl-tRNA(Sec) ⇌ Phosphate + L-Selenocysteinyl-tRNA(Sec)  (cytosol)
   Genes: NODE_11_71986_70670 or NODE_8_39518_40849

3. L-Serine:tRNA(Ser) ligase (AMP-forming), EC 6.1.1.11
   ATP + L-Serine + tRNA(Ser) ⇌ PPi + 2 H+ + AMP + L-Seryl-tRNA(Ser)  (cytosol)
   Genes: NODE_12_178037_179326

Genes: NODE_1_599728_600765, NODE_12_178037_179326, NODE_11_71986_70670, NODE_8_39518_40849

Subsystem: L-selenocysteine biosynthesis I (bacteria)